Pyruvate metabolism in an organism or community that the file does not name
Subsystem of bin2.fa_assembly.RAST.mdl (vicru93/Community-scale-metabolic-modelling-in-AD), a genome-scale metabolic model of an organism or community that the file does not name. It holds 7 reactions and 12 genes.
The model file names no subsystems; reactions are grouped by the subsystem or pathway that their identifiers have in BiGG, VMH, KEGG or MetaCyc, so a group may be only a fragment of its pathway.

1. oxaloacetate carboxy-lyase (pyruvate-forming) (rxn00162_c0), EC 1.1.1.38, 4.1.1.112, 4.1.1.3, 1.1.1.40
   Oxaloacetate + H+ => CO2 + Pyruvate  (cytosol)
   Genes: bin2.fa_assembly.RAST.CDS.1606
   Rhea 15644, 15642; KEGG R00217; MetaNetX MNXR102097

2. ATP:pyruvate,phosphate phosphotransferase (rxn00151_c0), EC 2.7.9.1
   ATP + Phosphate + Pyruvate => PPi + AMP + Phosphoenolpyruvate + 2 H+  (cytosol)
   Genes: bin2.fa_assembly.RAST.CDS.1823_mRNA and bin2.fa_assembly.RAST.CDS.1823
   Rhea 10759; KEGG R00206; MetaNetX MNXR103107

3. Acetyl-CoA:formate C-acetyltransferase (rxn00157_c0), EC 2.3.1.54
   CoA + Pyruvate => Acetyl-CoA + Formate  (cytosol)
   Genes: bin2.fa_assembly.RAST.CDS.1620 and bin2.fa_assembly.RAST.CDS.337_mRNA and bin2.fa_assembly.RAST.CDS.337 and bin2.fa_assembly.RAST.CDS.1620_mRNA
   Rhea 11847; KEGG R00212; MetaNetX MNXR102514

4. Acetyl phosphate phosphohydrolase (rxn00227_c0), EC 3.6.1.7
   H2O + Acetylphosphate => Phosphate + Acetate + H+  (cytosol)
   Genes: bin2.fa_assembly.RAST.CDS.1271
   KEGG R00317; MetaNetX MNXR95427

5. (R)-S-Lactoylglutathione methylglyoxal-lyase (isomerizing) (rxn01834_c0), EC 4.4.1.5
   (R)-S-Lactoylglutathione <=> GSH + 2-Oxopropanal  (cytosol)
   Genes: bin2.fa_assembly.RAST.CDS.575 and bin2.fa_assembly.RAST.CDS.575_mRNA
   Rhea 19072; KEGG R02530; MetaNetX MNXR100355

6. (S)-Malate:(acceptor) oxidoreductase (rxn00935_c0), EC 1.1.5.4
   Oxaloacetate + FADH2 => FAD + H+ + L-Malate  (cytosol)
   Rhea 31294; KEGG R01257; MetaNetX MNXR97508

7. (S)-Malate:NADP+ oxidoreductase(oxaloacetate-decarboxylating) (rxn00161_c0), EC 1.1.1.40
   NADP + L-Malate => NADPH + CO2 + Pyruvate  (cytosol)
   Genes: bin2.fa_assembly.RAST.CDS.2201 and bin2.fa_assembly.RAST.CDS.2201_mRNA
   Rhea 18254, 18256; KEGG R00216; MetaNetX MNXR101443

Genes: bin2.fa_assembly.RAST.CDS.1606, bin2.fa_assembly.RAST.CDS.1823_mRNA, bin2.fa_assembly.RAST.CDS.1823, bin2.fa_assembly.RAST.CDS.1271, bin2.fa_assembly.RAST.CDS.2201, bin2.fa_assembly.RAST.CDS.2201_mRNA, bin2.fa_assembly.RAST.CDS.1620, bin2.fa_assembly.RAST.CDS.337_mRNA, bin2.fa_assembly.RAST.CDS.337, bin2.fa_assembly.RAST.CDS.1620_mRNA, bin2.fa_assembly.RAST.CDS.575, bin2.fa_assembly.RAST.CDS.575_mRNA